Pathway: Metabolic pathways - Tessaracoccus lapidicaptus (part 4 of 7)
KEGG pathway tla01100
Organism: Tessaracoccus lapidicaptus (Prokaryotes > Bacteria > Actinomycetota > Tessaracoccus)
Derived from the reference map by orthology, which does not show that the pathway is active here.

[Pantothenate biosynthesis, valine/L-aspartate => pantothenate (module M00119, partly present)]
2) 3-Methyl-2-oxobutanoic acid <=> 2-Dehydropantoate. 5,10-Methylenetetrahydrofolate + 3-Methyl-2-oxobutanoic acid + H2O <=> Tetrahydrofolate + 2-Dehydropantoate (R01226, EC 2.1.2.11). Catalysed by 3-methyl-2-oxobutanoate hydroxymethyltransferase: panB (TLA_TLA_01513).
3) 2-Dehydropantoate <=> (R)-Pantoate. Reaction R02472. No gene is listed for this step.
4) New starting compound: L-Aspartate <=> beta-Alanine. L-Aspartate <=> beta-Alanine + CO2 (R00489, EC 4.1.1.11). Catalysed by aspartate 1-decarboxylase: panD (TLA_TLA_01512).
5) (R)-Pantoate + beta-Alanine <=> Pantothenate. ATP + (R)-Pantoate + beta-Alanine <=> AMP + Diphosphate + Pantothenate (R02473, EC 6.3.2.1). Catalysed by pantoate--beta-alanine ligase: panC (TLA_TLA_01511).

[Fatty acid biosynthesis, initiation (module M00082, partly present)]
1) Acetyl-CoA <=> Malonyl-CoA. ATP + Acetyl-CoA + HCO3- <=> ADP + Orthophosphate + Malonyl-CoA (R00742, EC 6.4.1.2). Catalysed by acetyl-CoA/propionyl-CoA/long-chain acyl-CoA carboxylase, biotin carboxylase, biotin carboxyl carrier protein: accA1_1 (TLA_TLA_00800).
2) Malonyl-CoA <=> Malonyl-[acyl-carrier protein]. Malonyl-CoA + Acyl-carrier protein <=> CoA + Malonyl-[acyl-carrier protein] (R01626, EC 2.3.1.39). Catalysed by [acyl-carrier-protein] S-malonyltransferase: fabD (TLA_TLA_02969).
3) From the substrate of step 1: Acetyl-CoA <=> Acetyl-[acyl-carrier protein]. Reaction R01624. No gene is listed for this step.
4) Acetyl-[acyl-carrier protein] + Malonyl-[acyl-carrier protein] <=> Acetoacetyl-[acp]. Acetyl-[acyl-carrier protein] + Malonyl-[acyl-carrier protein] <=> Acetoacetyl-[acp] + CO2 + Acyl-carrier protein (R04355, EC 2.3.1.179). Catalysed by 3-oxoacyl-[acyl-carrier-protein] synthase II: kasA (TLA_TLA_02966).
- Alternative to steps 3-4: Acetyl-CoA + Malonyl-[acyl-carrier protein] <=> Acetoacetyl-[acp]. Acetyl-CoA + Malonyl-[acyl-carrier protein] <=> Acetoacetyl-[acp] + CoA + CO2 (R10707, EC 2.3.1.180). Catalysed by 3-oxoacyl-[acyl-carrier-protein] synthase III: fabH (TLA_TLA_02968).

[Molybdenum cofactor biosynthesis, GTP => molybdenum cofactor (module M00880, partly present)]
1) GTP <=> (8S)-3',8-Cyclo-7,8-dihydroguanosine 5'-triphosphate. GTP + S-Adenosyl-L-methionine + Reduced acceptor <=> (8S)-3',8-Cyclo-7,8-dihydroguanosine 5'-triphosphate + 5'-Deoxyadenosine + L-Methionine + Acceptor (R09394, EC 4.1.99.22). Catalysed by GTP 3',8-cyclase: moaA2 (TLA_TLA_02311).
2) (8S)-3',8-Cyclo-7,8-dihydroguanosine 5'-triphosphate <=> Precursor Z. (8S)-3',8-Cyclo-7,8-dihydroguanosine 5'-triphosphate + H2O <=> Precursor Z + Diphosphate (R11372, EC 4.6.1.17). Catalysed by cyclic pyranopterin monophosphate synthase: moaC2 (TLA_TLA_02323).
3) Precursor Z <=> Molybdopterin. Precursor Z + 2 Thiocarboxy-[sulfur-carrier protein] <=> Molybdopterin + 2 Sulfur-carrier protein (R09395, EC 2.8.1.12). Catalysed by molybdopterin synthase catalytic subunit: moaE2_1 (TLA_TLA_02319).
4) Molybdopterin <=> Adenylated molybdopterin. Reaction R09726. No gene is listed for this step.
5) Adenylated molybdopterin <=> Molybdoenzyme molybdenum cofactor. Adenylated molybdopterin + Molybdate <=> Molybdoenzyme molybdenum cofactor + AMP + H2O (R09735, EC 2.10.1.1). Catalysed by molybdopterin molybdotransferase: moeA1 (TLA_TLA_01016), moaE2_2 (TLA_TLA_02320).

[Adenine ribonucleotide degradation, AMP => Urate (module M00958, partly present)]
1) AMP <=> IMP. Reaction R00181. No gene is listed for this step.
2) IMP <=> Inosine. IMP + H2O <=> Inosine + Orthophosphate (R01126, EC 3.1.3.5). Catalysed by 5'-nucleotidase: yhcR (TLA_TLA_01324); 5'-nucleotidase: nagD (TLA_TLA_00204).
3) From the substrate of step 1: AMP <=> Adenosine. AMP + H2O <=> Adenosine + Orthophosphate (R00183, EC 3.1.3.5). Catalysed by 5'-nucleotidase: yhcR; 5'-nucleotidase: nagD.
4) Adenosine <=> Inosine. Adenosine + H2O <=> Inosine + Ammonia (R01560, EC 3.5.4.4). Catalysed by adenosine deaminase: add (TLA_TLA_00814).
5) Inosine <=> Hypoxanthine. Inosine + Orthophosphate <=> Hypoxanthine + alpha-D-Ribose 1-phosphate (R01863, EC 2.4.2.1). Catalysed by purine-nucleoside phosphorylase: punA (TLA_TLA_00803); purine-nucleoside phosphorylase: deoD (TLA_TLA_02398).
6) Hypoxanthine <=> Xanthine. Reaction R01768 or R01769. No gene is listed for this step.
7) Xanthine <=> Urate. Reaction R02103 or R02107. No gene is listed for this step.

[C10-C20 isoprenoid biosynthesis, bacteria (module M00364, partly present)]
1) Dimethylallyl diphosphate + Isopentenyl diphosphate <=> Geranyl diphosphate. Dimethylallyl diphosphate + Isopentenyl diphosphate <=> Diphosphate + Geranyl diphosphate (R01658, EC 2.5.1.1). Catalysed by geranylgeranyl diphosphate synthase, type I: idi (TLA_TLA_02533), hexs-b (TLA_TLA_02584).
2) Geranyl diphosphate + Isopentenyl diphosphate <=> trans,trans-Farnesyl diphosphate. Geranyl diphosphate + Isopentenyl diphosphate <=> Diphosphate + trans,trans-Farnesyl diphosphate (R02003, EC 2.5.1.10). Catalysed by geranylgeranyl diphosphate synthase, type I: idi, hexs-b.
3) trans,trans-Farnesyl diphosphate + Isopentenyl diphosphate <=> Geranylgeranyl diphosphate. trans,trans-Farnesyl diphosphate + Isopentenyl diphosphate <=> Diphosphate + Geranylgeranyl diphosphate (R02061, EC 2.5.1.29). Catalysed by geranylgeranyl diphosphate synthase, type I: idi, hexs-b.

[Methionine degradation (module M00035, partly present)]
1) L-Methionine <=> S-Adenosyl-L-methionine. Orthophosphate + Diphosphate + S-Adenosyl-L-methionine <=> ATP + L-Methionine + H2O (R00177, EC 2.5.1.6). Catalysed by S-adenosylmethionine synthetase: metK (TLA_TLA_00173).
2) S-Adenosyl-L-methionine <=> S-Adenosyl-L-homocysteine. S-Adenosyl-L-methionine + DNA cytosine <=> S-Adenosyl-L-homocysteine + 5-Methylcytosine in DNA (R04858, EC 2.1.1.37). Catalysed by DNA (cytosine-5)-methyltransferase 1: haeIIIM (TLA_TLA_02928).
3) S-Adenosyl-L-homocysteine <=> L-Homocysteine. S-Adenosyl-L-homocysteine + H2O <=> Adenosine + L-Homocysteine (R00192, EC 3.13.2.1). Catalysed by adenosylhomocysteinase: ahcY (TLA_TLA_00774).
4) L-Serine + L-Homocysteine <=> L-Cystathionine. Reaction R01290. No gene is listed for this step.

[C1-unit interconversion, prokaryotes (module M00140, partly present)]
1) Tetrahydrofolate <=> 5,10-Methylenetetrahydrofolate. 5,10-Methylenetetrahydrofolate + Glycine + H2O <=> Tetrahydrofolate + L-Serine (R00945, EC 2.1.2.1). Catalysed by glycine hydroxymethyltransferase: glyA (TLA_TLA_01072).
2) 5,10-Methylenetetrahydrofolate <=> 5,10-Methenyltetrahydrofolate. 5,10-Methylenetetrahydrofolate + NADP+ <=> 5,10-Methenyltetrahydrofolate + NADPH (R01220, EC 1.5.1.5). Catalysed by methylenetetrahydrofolate dehydrogenase (NADP+) / methenyltetrahydrofolate cyclohydrolase: folD (TLA_TLA_00828).
3) 5,10-Methenyltetrahydrofolate <=> 10-Formyltetrahydrofolate. 5,10-Methenyltetrahydrofolate + H2O <=> 10-Formyltetrahydrofolate + H+ (R01655, EC 3.5.4.9). Catalysed by methylenetetrahydrofolate dehydrogenase (NADP+) / methenyltetrahydrofolate cyclohydrolase: folD.
4) 10-Formyltetrahydrofolate <=> Tetrahydrofolate. Reaction R00943. No gene is listed for this step.

[Propanoyl-CoA metabolism, propanoyl-CoA => succinyl-CoA (module M00741, partly present)]
1) Propanoyl-CoA <=> (S)-Methylmalonyl-CoA. ATP + Propanoyl-CoA + HCO3- <=> ADP + Orthophosphate + (S)-Methylmalonyl-CoA (R01859, EC 6.4.1.3). Catalysed by acetyl-CoA/propionyl-CoA/long-chain acyl-CoA carboxylase, biotin carboxylase, biotin carboxyl carrier protein: accA1_1; propionyl-CoA/long-chain acyl-CoA carboxylase carboxyl transferase subunit: accD5 (TLA_TLA_00795).
2) (S)-Methylmalonyl-CoA <=> (R)-Methylmalonyl-CoA. (R)-Methylmalonyl-CoA <=> (S)-Methylmalonyl-CoA (R02765, EC 5.1.99.1). Catalysed by methylmalonyl-CoA/ethylmalonyl-CoA epimerase: TLA_TLA_00262.
3) (R)-Methylmalonyl-CoA <=> Succinyl-CoA (R00833, EC 5.4.99.2). Catalysed by methylmalonyl-CoA mutase: mutB (TLA_TLA_01890), mutA (TLA_TLA_01891).

[Assimilatory sulfate reduction, sulfate => H2S (module M00176, partly present)]
1) Sulfate <=> Adenylyl sulfate. ATP + Sulfate <=> Diphosphate + Adenylyl sulfate (R00529, EC 2.7.7.4). Catalysed by sulfate adenylyltransferase subunit 1: cysNC (TLA_TLA_02283); sulfate adenylyltransferase subunit 2: cysD (TLA_TLA_02282).
2) Adenylyl sulfate <=> 3'-Phosphoadenylyl sulfate. Reaction R00509. No gene is listed for this step.
3) 3'-Phosphoadenylyl sulfate <=> Sulfite. Thioredoxin + 3'-Phosphoadenylyl sulfate <=> Thioredoxin disulfide + Sulfite + Adenosine 3',5'-bisphosphate (R02021, EC 1.8.4.8). Catalysed by phosphoadenosine phosphosulfate reductase: cysH (TLA_TLA_02281).
4) Sulfite <=> Hydrogen sulfide. Hydrogen sulfide + 6 Oxidized ferredoxin + 3 H2O <=> Sulfite + 6 Reduced ferredoxin + 6 H+ (R00859, EC 1.8.7.1). Catalysed by sulfite reductase (ferredoxin): sir (TLA_TLA_02279).

[Denitrification, nitrate => nitrogen (module M00529, partly present)]
1) Nitrate <=> Nitrite. Reaction R00798 (nasD_2, narG, narY, nasC, narX_2), as in step 1 of module M00530.
2) Nitrite <=> Nitric oxide. Nitric oxide + H2O + Ferricytochrome c <=> Nitrite + Ferrocytochrome c + H+ (R00783, EC 1.7.2.1). Catalysed by nitrite reductase (NO-forming): aniA (TLA_TLA_01023). Alternatively: Nitric oxide + H2O + Oxidized azurin <=> Nitrite + Reduced azurin + H+ (R00785, EC 1.7.2.1). Catalysed by nitrite reductase (NO-forming): aniA.
3) Nitric oxide <=> Nitrous oxide. Reaction R00294. No gene is listed for this step.
4) Nitrous oxide <=> Nitrogen. Reaction R02804. No gene is listed for this step.

[Isoleucine biosynthesis, pyruvate => 2-oxobutanoate (module M00535, partly present)]
1) Pyruvate <=> (R)-2-Methylmalate. Reaction R07399. No gene is listed for this step.
2) (R)-2-Methylmalate <=> 2-Methylmaleate. (R)-2-Methylmalate <=> 2-Methylmaleate + H2O (R03896, EC 4.2.1.35). Catalysed by 3-isopropylmalate/(R)-2-methylmalate dehydratase large subunit: leuC; 3-isopropylmalate/(R)-2-methylmalate dehydratase small subunit: leuD.
3) 2-Methylmaleate <=> D-erythro-3-Methylmalate. 2-Methylmaleate + H2O <=> D-erythro-3-Methylmalate (R03898, EC 4.2.1.35). Catalysed by 3-isopropylmalate/(R)-2-methylmalate dehydratase large subunit: leuC; 3-isopropylmalate/(R)-2-methylmalate dehydratase small subunit: leuD.
4) D-erythro-3-Methylmalate <=> 2-Oxobutanoate. 2-Oxobutanoate + CO2 + NADH + H+ <=> D-erythro-3-Methylmalate + NAD+ (R00994, EC 1.1.1.85). Catalysed by 3-isopropylmalate dehydrogenase: leuB.

[Galactose degradation, Leloir pathway, galactose => alpha-D-glucose-1P (module M00632, partly present)]
1) D-Galactose <=> alpha-D-Galactose (R10619, EC 5.1.3.3). Catalysed by aldose 1-epimerase: TLA_TLA_00386.
2) alpha-D-Galactose <=> alpha-D-Galactose 1-phosphate. ATP + alpha-D-Galactose <=> ADP + alpha-D-Galactose 1-phosphate (R01092, EC 2.7.1.6). Catalysed by galactokinase: galK_1 (TLA_TLA_00296), galK_2 (TLA_TLA_02358).
3) alpha-D-Galactose 1-phosphate + UDP-glucose <=> UDP-alpha-D-galactose + D-Glucose 1-phosphate. Reaction R00955. No gene is listed for this step.
4) UDP-alpha-D-galactose <=> UDP-glucose. Reaction R00291 (galE), as in step 1 of module M01004.

[dTDP-L-Rha biosynthesis, Glc-1P => dTDP-L-Rha (module M00793, partly present)]
1) D-Glucose 1-phosphate <=> dTDP-glucose. dTTP + D-Glucose 1-phosphate <=> Diphosphate + dTDP-glucose (R02328, EC 2.7.7.24). Catalysed by glucose-1-phosphate thymidylyltransferase: gtaB (TLA_TLA_02359).
2) dTDP-glucose <=> dTDP-4-oxo-6-deoxy-D-glucose. Reaction R06513. No gene is listed for this step.
3) dTDP-4-oxo-6-deoxy-D-glucose <=> dTDP-4-dehydro-beta-L-rhamnose (R06514, EC 5.1.3.13). Catalysed by dTDP-4-dehydrorhamnose 3,5-epimerase/reductase: rfbC (TLA_TLA_02562).
4) dTDP-4-dehydro-beta-L-rhamnose <=> dTDP-L-rhamnose. dTDP-L-rhamnose + NADP+ <=> dTDP-4-dehydro-beta-L-rhamnose + NADPH + H+ (R02777, EC 1.1.1.133). Catalysed by dTDP-4-dehydrorhamnose 3,5-epimerase/reductase: rfbC.

[Guanine ribonucleotide degradation, GMP => Urate (module M00959, partly present)]
1) GMP <=> Guanosine. GMP + H2O <=> Guanosine + Orthophosphate (R01227, EC 3.1.3.5). Catalysed by 5'-nucleotidase: yhcR; 5'-nucleotidase: nagD.
2) Guanosine <=> Guanine. Guanosine + Orthophosphate <=> Guanine + alpha-D-Ribose 1-phosphate (R02147, EC 2.4.2.1). Catalysed by purine-nucleoside phosphorylase: punA; purine-nucleoside phosphorylase: deoD.
3) Guanine <=> Xanthine. Guanine + H2O <=> Xanthine + Ammonia (R01676, EC 3.5.4.3). Catalysed by guanine deaminase: guaD (TLA_TLA_01884).
4) Xanthine <=> Urate. Reaction R02103 or R02107. No gene is listed for this step.

[Thiamine biosynthesis, archaea, AIR (+ NAD+) => TMP/TPP (module M00896, partly present)]
1) Glycine + NAD+ <=> ADP-5-ethyl-4-methylthiazole-2-carboxylate. Reaction R12026. No gene is listed for this step.
2) ADP-5-ethyl-4-methylthiazole-2-carboxylate <=> 2-(2-Carboxy-4-methylthiazol-5-yl)ethyl phosphate. Reaction R10711. No gene is listed for this step.
3) New starting compound: Aminoimidazole ribotide <=> 4-Amino-2-methyl-5-(phosphooxymethyl)pyrimidine. Reaction R03472. No gene is listed for this step.
4) 4-Amino-2-methyl-5-(phosphooxymethyl)pyrimidine <=> 4-Amino-5-hydroxymethyl-2-methylpyrimidine diphosphate. Reaction R04509 (thiD), as in step 3 of module M00899.
5) 4-Amino-5-hydroxymethyl-2-methylpyrimidine diphosphate + 2-(2-Carboxy-4-methylthiazol-5-yl)ethyl phosphate <=> Thiamin monophosphate. 4-Amino-5-hydroxymethyl-2-methylpyrimidine diphosphate + 2-(2-Carboxy-4-methylthiazol-5-yl)ethyl phosphate <=> Thiamin monophosphate + Diphosphate + CO2 (R10712, EC 2.5.1.3). Catalysed by thiamine-phosphate pyrophosphorylase: thiE, tenI.
6) Thiamin monophosphate <=> Thiamin diphosphate. ATP + Thiamin monophosphate <=> ADP + Thiamin diphosphate (R00617, EC 2.7.4.16). Catalysed by thiamine-monophosphate kinase: thiL (TLA_TLA_00397).

[Glutathione biosynthesis, glutamate => glutathione (module M00118, partly present)]
1) L-Glutamate <=> gamma-L-Glutamyl-L-cysteine. ATP + L-Glutamate + L-Cysteine <=> ADP + Orthophosphate + gamma-L-Glutamyl-L-cysteine (R00894, EC 6.3.2.2). Catalysed by glutamate---cysteine ligase / carboxylate-amine ligase: TLA_TLA_00360.
2) gamma-L-Glutamyl-L-cysteine <=> Glutathione. ATP + gamma-L-Glutamyl-L-cysteine + Glycine <=> ADP + Orthophosphate + Glutathione (R00497, EC 6.3.2.3). Catalysed by glutathione synthase: gshB (TLA_TLA_01237).

[Zeaxanthin biosynthesis, lycopene => beta-carotene => zeaxanthin (module M01045, partly present)]
1) Lycopene <=> gamma-Carotene (R05341, EC 5.5.1.19). Catalysed by lycopene beta-cyclase: crtL (TLA_TLA_01578).
2) gamma-Carotene <=> beta-Carotene (R03824, EC 5.5.1.19). Catalysed by lycopene beta-cyclase: crtL.
3) beta-Carotene => beta-Cryptoxanthin. Reaction R07558. No gene is listed for this step.
4) beta-Cryptoxanthin => Zeaxanthin. Reaction R07559. No gene is listed for this step.

[Further reactions]
- Acetoacetyl-[acp] <=> (3R)-3-Hydroxybutanoyl-[acyl-carrier protein]. (3R)-3-Hydroxybutanoyl-[acyl-carrier protein] + NADP+ <=> Acetoacetyl-[acp] + NADPH + H+ (R04533, EC 1.1.1.100). Catalysed by 3-oxoacyl-[acyl-carrier protein] reductase: fabG_3 (TLA_TLA_01769), fabG_4 (TLA_TLA_02273), fabG1 (TLA_TLA_02696).
- Butyryl-[acp] + Malonyl-[acyl-carrier protein] <=> 3-Oxohexanoyl-[acp]. Butyryl-[acp] + Malonyl-[acyl-carrier protein] <=> 3-Oxohexanoyl-[acp] + CO2 + Acyl-carrier protein (R04952, EC 2.3.1.179). Catalysed by 3-oxoacyl-[acyl-carrier-protein] synthase II: kasA.
- 3-Oxohexanoyl-[acp] <=> (3R)-3-Hydroxyhexanoyl-[acyl-carrier protein]. (3R)-3-Hydroxyhexanoyl-[acyl-carrier protein] + NADP+ <=> 3-Oxohexanoyl-[acp] + NADPH + H+ (R04953, EC 1.1.1.100). Catalysed by 3-oxoacyl-[acyl-carrier protein] reductase: fabG_3, fabG_4, fabG1.
- Hexanoyl-[acp] + Malonyl-[acyl-carrier protein] <=> 3-Oxooctanoyl-[acp]. Hexanoyl-[acp] + Malonyl-[acyl-carrier protein] <=> 3-Oxooctanoyl-[acp] + CO2 + Acyl-carrier protein (R04957, EC 2.3.1.179). Catalysed by 3-oxoacyl-[acyl-carrier-protein] synthase II: kasA.
- 3-Oxooctanoyl-[acp] <=> (3R)-3-Hydroxyoctanoyl-[acyl-carrier protein]. (3R)-3-Hydroxyoctanoyl-[acyl-carrier protein] + NADP+ <=> 3-Oxooctanoyl-[acp] + NADPH + H+ (R04536, EC 1.1.1.100). Catalysed by 3-oxoacyl-[acyl-carrier protein] reductase: fabG_3, fabG_4, fabG1.
- Octanoyl-[acp] + Malonyl-[acyl-carrier protein] <=> 3-Oxodecanoyl-[acp]. Octanoyl-[acp] + Malonyl-[acyl-carrier protein] <=> 3-Oxodecanoyl-[acp] + CO2 + Acyl-carrier protein (R04960, EC 2.3.1.179). Catalysed by 3-oxoacyl-[acyl-carrier-protein] synthase II: kasA.
- 3-Oxodecanoyl-[acp] <=> (3R)-3-Hydroxydecanoyl-[acyl-carrier protein]. (3R)-3-Hydroxydecanoyl-[acyl-carrier protein] + NADP+ <=> 3-Oxodecanoyl-[acp] + NADPH (R04534, EC 1.1.1.100). Catalysed by 3-oxoacyl-[acyl-carrier protein] reductase: fabG_3, fabG_4, fabG1.
- Decanoyl-[acp] + Malonyl-[acyl-carrier protein] <=> 3-Oxododecanoyl-[acp]. Decanoyl-[acp] + Malonyl-[acyl-carrier protein] <=> 3-Oxododecanoyl-[acp] + CO2 + Acyl-carrier protein (R04963, EC 2.3.1.179). Catalysed by 3-oxoacyl-[acyl-carrier-protein] synthase II: kasA.
- 3-Oxododecanoyl-[acp] <=> (3R)-3-Hydroxydodecanoyl-[acyl-carrier protein]. (3R)-3-Hydroxydodecanoyl-[acyl-carrier protein] + NADP+ <=> 3-Oxododecanoyl-[acp] + NADPH + H+ (R04964, EC 1.1.1.100). Catalysed by 3-oxoacyl-[acyl-carrier protein] reductase: fabG_3, fabG_4, fabG1.
- Dodecanoyl-[acyl-carrier protein] + Malonyl-[acyl-carrier protein] <=> 3-Oxotetradecanoyl-[acp]. Dodecanoyl-[acyl-carrier protein] + Malonyl-[acyl-carrier protein] <=> 3-Oxotetradecanoyl-[acp] + CO2 + Acyl-carrier protein (R04726, EC 2.3.1.179). Catalysed by 3-oxoacyl-[acyl-carrier-protein] synthase II: kasA.
- 3-Oxotetradecanoyl-[acp] <=> (3R)-3-Hydroxytetradecanoyl-[acyl-carrier protein]. (3R)-3-Hydroxytetradecanoyl-[acyl-carrier protein] + NADP+ <=> 3-Oxotetradecanoyl-[acp] + NADPH + H+ (R04566, EC 1.1.1.100). Catalysed by 3-oxoacyl-[acyl-carrier protein] reductase: fabG_3, fabG_4, fabG1.
- Tetradecanoyl-[acp] + Malonyl-[acyl-carrier protein] <=> 3-Oxohexadecanoyl-[acp]. Tetradecanoyl-[acp] + Malonyl-[acyl-carrier protein] <=> 3-Oxohexadecanoyl-[acp] + CO2 + Acyl-carrier protein (R04968, EC 2.3.1.179). Catalysed by 3-oxoacyl-[acyl-carrier-protein] synthase II: kasA.
- 3-Oxohexadecanoyl-[acp] <=> (3R)-3-Hydroxypalmitoyl-[acyl-carrier protein]. (3R)-3-Hydroxypalmitoyl-[acyl-carrier protein] + NADP+ <=> 3-Oxohexadecanoyl-[acp] + NADPH + H+ (R04543, EC 1.1.1.100). Catalysed by 3-oxoacyl-[acyl-carrier protein] reductase: fabG_3, fabG_4, fabG1.
- Palmitoyl-CoA <=> trans-Hexadec-2-enoyl-CoA. Palmitoyl-CoA + FAD <=> trans-Hexadec-2-enoyl-CoA + FADH2 (R01279, EC 1.3.3.6). Catalysed by acyl-CoA oxidase: fadE (TLA_TLA_02270).
- Tetradecanoyl-CoA <=> trans-Tetradec-2-enoyl-CoA. Tetradecanoyl-CoA + FAD <=> trans-Tetradec-2-enoyl-CoA + FADH2 (R03990, EC 1.3.3.6). Catalysed by acyl-CoA oxidase: fadE.
- Lauroyl-CoA <=> 2-trans-Dodecenoyl-CoA. Lauroyl-CoA + FAD <=> 2-trans-Dodecenoyl-CoA + FADH2 (R03857, EC 1.3.3.6). Catalysed by acyl-CoA oxidase: fadE.
- Decanoyl-CoA <=> trans-Dec-2-enoyl-CoA. Decanoyl-CoA + FAD <=> trans-Dec-2-enoyl-CoA + FADH2 (R04754, EC 1.3.3.6). Catalysed by acyl-CoA oxidase: fadE.
- Octanoyl-CoA <=> trans-Oct-2-enoyl-CoA. Octanoyl-CoA + FAD <=> trans-Oct-2-enoyl-CoA + FADH2 (R03777, EC 1.3.3.6). Catalysed by acyl-CoA oxidase: fadE.
- Hexanoyl-CoA <=> trans-Hex-2-enoyl-CoA. Hexanoyl-CoA + FAD <=> trans-Hex-2-enoyl-CoA + FADH2 (R04751, EC 1.3.3.6). Catalysed by acyl-CoA oxidase: fadE.
- 3-Oxohexanoyl-CoA <=> Butanoyl-CoA + Acetyl-CoA. Acetyl-CoA + Butanoyl-CoA <=> CoA + 3-Oxohexanoyl-CoA (R01177, EC 2.3.1.9). Catalysed by acetyl-CoA C-acetyltransferase: fadI (TLA_TLA_02272).
- Butanoyl-CoA <=> Crotonoyl-CoA. Butanoyl-CoA + FAD <=> FADH2 + Crotonoyl-CoA (R01175, EC 1.3.3.6). Catalysed by acyl-CoA oxidase: fadE.
- Acetoacetyl-CoA <=> Acetyl-CoA. 2 Acetyl-CoA <=> CoA + Acetoacetyl-CoA (R00238, EC 2.3.1.9). Catalysed by acetyl-CoA C-acetyltransferase: fadI.
- Propenoyl-CoA <=> Propanoyl-CoA. Propanoyl-CoA + NADP+ <=> Propenoyl-CoA + NADPH + H+ (R00919, EC 1.3.1.-). Catalysed by acrylyl-CoA reductase (NADPH): acuI (TLA_TLA_02513).
- Long-chain trans-2-enoyl-[acyl-carrier protein] => Long-chain acyl-[acyl-carrier protein]. Long-chain acyl-[acyl-carrier protein] + NAD+ <=> Long-chain trans-2-enoyl-[acyl-carrier protein] + NADH + H+ (R13261, EC 1.3.1.118). Catalysed by meromycolic acid enoyl-[acyl-carrier protein] reductase: inhA (TLA_TLA_02697).
- Very-long-chain trans-2-enoyl-[acyl-carrier protein] => Very-long-chain acyl-[acyl-carrier protein]. Very-long-chain acyl-[acyl-carrier protein] + NAD+ <=> Very-long-chain trans-2-enoyl-[acyl-carrier protein] + NADH + H+ (R13265, EC 1.3.1.118). Catalysed by meromycolic acid enoyl-[acyl-carrier protein] reductase: inhA.
- Ultra-long-chain mono-unsaturated trans-2-enoyl-[acyl-carrier protein] <=> Ultra-long-chain mono-unsaturated acyl-[acyl-carrier protein]. Ultra-long-chain mono-unsaturated acyl-[acyl-carrier protein] + NAD+ <=> Ultra-long-chain mono-unsaturated trans-2-enoyl-[acyl-carrier protein] + NADH + H+ (R13269, EC 1.3.1.118). Catalysed by meromycolic acid enoyl-[acyl-carrier protein] reductase: inhA.
- Ultra-long-chain di-unsaturated trans-2-enoyl-[acyl-carrier protein] <=> Ultra-long-chain di-unsaturated acyl-[acyl-carrier protein]. Ultra-long-chain di-unsaturated acyl-[acyl-carrier protein] + NAD+ <=> Ultra-long-chain di-unsaturated trans-2-enoyl-[acyl-carrier protein] + NADH + H+ (R13273, EC 1.3.1.118). Catalysed by meromycolic acid enoyl-[acyl-carrier protein] reductase: inhA.
- Catechol <=> 2-Hydroxymuconate semialdehyde. Catechol + Oxygen <=> 2-Hydroxymuconate semialdehyde (R00816, EC 1.13.11.2). Catalysed by catechol 2,3-dioxygenase: catE (TLA_TLA_01837).
- Acetaldehyde <=> Acetyl-CoA. Acetaldehyde + CoA + NAD+ <=> Acetyl-CoA + NADH + H+ (R00228, EC 1.2.1.10). Catalysed by acetaldehyde dehydrogenase (acetylating): adhE (TLA_TLA_02776).
- 4-Methylcatechol <=> 2-Hydroxy-5-methyl-cis,cis-muconic semialdehyde. 4-Methylcatechol + Oxygen <=> 2-Hydroxy-5-methyl-cis,cis-muconic semialdehyde (R05295, EC 1.13.11.2). Catalysed by catechol 2,3-dioxygenase: catE.
- OPC8-CoA <=> trans-2-Enoyl-OPC8-CoA. OPC8-CoA + FAD <=> trans-2-Enoyl-OPC8-CoA + FADH2 (R07888, EC 1.3.3.6). Catalysed by acyl-CoA oxidase: fadE.
- OPC6-CoA <=> trans-2-Enoyl-OPC6-CoA. OPC6-CoA + FAD <=> trans-2-Enoyl-OPC6-CoA + FADH2 (R07892, EC 1.3.3.6). Catalysed by acyl-CoA oxidase: fadE.
- OPC4-CoA <=> trans-2-Enoyl-OPC4-CoA. OPC4-CoA + FAD <=> trans-2-Enoyl-OPC4-CoA + FADH2 (R07896, EC 1.3.3.6). Catalysed by acyl-CoA oxidase: fadE.
- (2S)-Ethylmalonyl-CoA <=> (2R)-Ethylmalonyl-CoA (R09979, EC 5.1.99.1). Catalysed by methylmalonyl-CoA/ethylmalonyl-CoA epimerase: TLA_TLA_00262.
- 2-Oxoglutarate <=> L-Glutamate. L-Glutamate + NADP+ + H2O <=> 2-Oxoglutarate + Ammonia + NADPH + H+ (R00248, EC 1.4.1.13, 1.4.1.4). Catalysed by glutamate dehydrogenase (NADP+): gdh (TLA_TLA_02718); glutamate synthase (NADPH) large chain: gltB (TLA_TLA_00223); glutamate synthase (NADPH) small chain: gltD (TLA_TLA_00222).
- 4-Methylthio-2-oxobutanoic acid <=> L-Methionine. 4-Methylthio-2-oxobutanoic acid + L-Glutamate <=> L-Methionine + 2-Oxoglutarate (R07396, EC 2.6.1.57). Catalysed by aromatic-amino-acid transaminase: tyrB.
- Dolichyl phosphate D-mannose + [Protein]-L-serine <=> (Man)1 (Ser/Thr)1. Dolichyl phosphate D-mannose + [Protein]-L-serine <=> Dolichyl phosphate + G13027 (R07620, EC 2.4.1.109). Catalysed by dolichyl-phosphate-mannose-protein mannosyltransferase: pmt (TLA_TLA_01005).
- 5-Oxopentanoate <=> Glutarate. 5-Oxopentanoate + NAD+ + H2O <=> Glutarate + NADH + H+ (R02401, EC 1.2.1.20). Catalysed by succinate-semialdehyde dehydrogenase / glutarate-semialdehyde dehydrogenase: sad (TLA_TLA_02132).
- L-2-Aminoadipate <=> 2-Oxoadipate. L-2-Aminoadipate + 2-Oxoglutarate <=> 2-Oxoadipate + L-Glutamate (R01939, EC 2.6.1.39). Catalysed by 2-aminoadipate transaminase: lysN (TLA_TLA_01633).
- D-Glycerate <=> 2-Phospho-D-glycerate. D-Glycerate + ATP <=> 2-Phospho-D-glycerate + ADP (R08572, EC 2.7.1.165). Catalysed by glycerate 2-kinase: glxK (TLA_TLA_01829), TLA_TLA_02544.
- D-Ribulose 1,5-bisphosphate <=> 2-Phosphoglycolate + 3-Phospho-D-glycerate. D-Ribulose 1,5-bisphosphate + Oxygen <=> 3-Phospho-D-glycerate + 2-Phosphoglycolate (R03140, EC 4.1.1.39). Catalysed by ribulose-bisphosphate carboxylase large chain: cbbM.
- 2-Phosphoglycolate <=> Glycolate. 2-Phosphoglycolate + H2O <=> Glycolate + Orthophosphate (R01334, EC 3.1.3.18). Catalysed by phosphoglycolate phosphatase: ppaX (TLA_TLA_02079).
- Glyoxylate + L-Glutamate <=> 2-Oxoglutarate + Glycine. Glycine + 2-Oxoglutarate <=> Glyoxylate + L-Glutamate (R00372, EC 2.6.1.-). Catalysed by 2-aminoadipate transaminase: lysN.
- Glyoxylate <=> Glycine. L-Alanine + Glyoxylate <=> Pyruvate + Glycine (R00369, EC 2.6.1.-). Catalysed by 2-aminoadipate transaminase: lysN.
- Malonyl-[acp] methyl ester <=> 3-Ketoglutaryl-[acp] methyl ester. Malonyl-[acp] methyl ester + Malonyl-[acyl-carrier protein] <=> 3-Ketoglutaryl-[acp] methyl ester + CO2 + Acyl-carrier protein (R10115, EC 2.3.1.179). Catalysed by 3-oxoacyl-[acyl-carrier-protein] synthase II: kasA.
- 3-Ketoglutaryl-[acp] methyl ester <=> 3-Hydroxyglutaryl-[acp] methyl ester. 3-Ketoglutaryl-[acp] methyl ester + NADPH + H+ <=> 3-Hydroxyglutaryl-[acp] methyl ester + NADP+ (R10116, EC 1.1.1.100). Catalysed by 3-oxoacyl-[acyl-carrier protein] reductase: fabG_3, fabG_4, fabG1.
- Glutaryl-[acp] methyl ester <=> 3-Ketopimeloyl-[acp] methyl ester. Glutaryl-[acp] methyl ester + Malonyl-[acyl-carrier protein] <=> 3-Ketopimeloyl-[acp] methyl ester + CO2 + Acyl-carrier protein (R10119, EC 2.3.1.179). Catalysed by 3-oxoacyl-[acyl-carrier-protein] synthase II: kasA.
- 3-Ketopimeloyl-[acp] methyl ester <=> 3-Hydroxypimeloyl-[acp] methyl ester. 3-Ketopimeloyl-[acp] methyl ester + NADPH + H+ <=> 3-Hydroxypimeloyl-[acp] methyl ester + NADP+ (R10120, EC 1.1.1.100). Catalysed by 3-oxoacyl-[acyl-carrier protein] reductase: fabG_3, fabG_4, fabG1.
- 2-Methoxy-6-all-trans-polyprenyl-1,4-benzoquinol <=> 5-Methoxy-2-methyl-3-(all-trans-polyprenyl)benzene-1,4-diol. S-Adenosyl-L-methionine + 2-Methoxy-6-all-trans-polyprenyl-1,4-benzoquinol <=> S-Adenosyl-L-homocysteine + 5-Methoxy-2-methyl-3-(all-trans-polyprenyl)benzene-1,4-diol (R09737, EC 2.1.1.201). Catalysed by demethylmenaquinone methyltransferase / 2-methoxy-6-polyprenyl-1,4-benzoquinol methylase: menG_2.
- UDP-glucose <=> UDP-glucuronate. UDP-glucose + H2O + 2 NAD+ <=> UDP-glucuronate + 2 NADH + 2 H+ (R00286, EC 1.1.1.22). Catalysed by UDPglucose 6-dehydrogenase: rkpK (TLA_TLA_02062).
- Xylitol <=> D-Xylulose. Xylitol + NAD+ <=> D-Xylulose + NADH + H+ (R01896, EC 1.1.1.14). Catalysed by L-iditol 2-dehydrogenase: TLA_TLA_00469, gutB (TLA_TLA_02942).
- D-Xylulose <=> D-Xylulose 5-phosphate. ATP + D-Xylulose <=> ADP + D-Xylulose 5-phosphate (R01639, EC 2.7.1.17). Catalysed by xylulokinase: xylB_1 (TLA_TLA_01840).
- trans-Cinnamate <=> cis-3-(3-Carboxyethenyl)-3,5-cyclohexadiene-1,2-diol. trans-Cinnamate + Oxygen + NADH + H+ <=> cis-3-(3-Carboxyethenyl)-3,5-cyclohexadiene-1,2-diol + NAD+ (R06783, EC 1.14.12.19). Catalysed by 3-phenylpropionate/trans-cinnamate dioxygenase ferredoxin component: hcaC (TLA_TLA_02674).
- L-Leucine <=> 4-Methyl-2-oxopentanoate. L-Leucine + 2-Oxoglutarate <=> 4-Methyl-2-oxopentanoate + L-Glutamate (R01090, EC 2.6.1.42). Catalysed by branched-chain amino acid aminotransferase: ilvE.
- 4-Methyl-2-oxopentanoate + Thiamin diphosphate <=> 3-Methyl-1-hydroxybutyl-ThPP + CO2 (R07601, EC 1.2.4.4). Catalysed by 2-oxoisovalerate dehydrogenase E1 component subunit alpha: bkdA (TLA_TLA_01323); 2-oxoisovalerate dehydrogenase E1 component subunit beta: bkdB (TLA_TLA_01322); 2-oxoisovalerate dehydrogenase E1 component: acoB (TLA_TLA_01103).
- 3-Methyl-1-hydroxybutyl-ThPP + Enzyme N6-(lipoyl)lysine <=> [Dihydrolipoyllysine-residue (2-methylpropanoyl)transferase] S-(3-methylbutanoyl)dihydrolipoyllysine + Thiamin diphosphate (R07602, EC 1.2.4.4). Catalysed by 2-oxoisovalerate dehydrogenase E1 component subunit alpha: bkdA; 2-oxoisovalerate dehydrogenase E1 component subunit beta: bkdB; 2-oxoisovalerate dehydrogenase E1 component: acoB.
- [Dihydrolipoyllysine-residue (2-methylpropanoyl)transferase] S-(3-methylbutanoyl)dihydrolipoyllysine <=> 3-Methylbutanoyl-CoA + Enzyme N6-(dihydrolipoyl)lysine. 3-Methylbutanoyl-CoA + Enzyme N6-(dihydrolipoyl)lysine <=> CoA + [Dihydrolipoyllysine-residue (2-methylpropanoyl)transferase] S-(3-methylbutanoyl)dihydrolipoyllysine (R04097, EC 2.3.1.168). Catalysed by 2-oxoisovalerate dehydrogenase E2 component (dihydrolipoyl transacylase): pdhC_2 (TLA_TLA_01321).
- L-Galactose <=> L-Galactono-1,4-lactone. L-Galactose + NAD+ <=> L-Galactono-1,4-lactone + NADH + H+ (R07675, EC 1.1.1.122). Catalysed by D-threo-aldose 1-dehydrogenase: pld1 (TLA_TLA_01349).
- Isopenicillin N <=> Penicillin N (R04147, EC 5.1.1.17). Catalysed by isopenicillin-N epimerase: cefD (TLA_TLA_01558).
- (6Z,9Z,12Z,15Z,18Z,21Z)-Tetracosahexaenoyl-CoA => (2E,6Z,9Z,12Z,15Z,18Z,21Z)-Tetracosaheptaenoyl-CoA. (6Z,9Z,12Z,15Z,18Z,21Z)-Tetracosahexaenoyl-CoA + Oxygen <=> (2E,6Z,9Z,12Z,15Z,18Z,21Z)-Tetracosaheptaenoyl-CoA + Hydrogen peroxide (R07934, EC 1.3.3.6). Catalysed by acyl-CoA oxidase: fadE.
- (6Z,9Z,12Z,15Z,18Z)-Tetracosapentaenoyl-CoA => (2E,6Z,9Z,12Z,15Z,18Z)-Tetracosahexaenoyl-CoA. (6Z,9Z,12Z,15Z,18Z)-Tetracosapentaenoyl-CoA + Oxygen <=> (2E,6Z,9Z,12Z,15Z,18Z)-Tetracosahexaenoyl-CoA + Hydrogen peroxide (R07950, EC 1.3.3.6). Catalysed by acyl-CoA oxidase: fadE.
- Anthraniloyl-CoA <=> 2-Methylquinolin-4-ol. Anthraniloyl-CoA + 2 Malonyl-CoA <=> 2-Methylquinolin-4-ol + 3 CO2 + 3 CoA (R12049, EC 2.3.1.-). Catalysed by acyl carrier protein: acpP (TLA_TLA_02967).
